AGORA2 Escherichia coli 2845350: Alanine and aspartate metabolism
Organism: Escherichia coli 2845350
12 reactions and 17 genes.

1. Alanine Racemase (ALAR), EC 5.1.1.1
   L-alanine <=> D-alanine  (cytosol)
   Genes: 1116124.3.1464.peg or 1116124.3.4572.peg

2. D-alanine--D-alanine ligase (EC 6.3.2.4) (ALAALA)
   2 D-alanine + ATP => ADP + D-Alanyl-D-alanine + H+ + phosphate  (cytosol)

3. D-Amino acid dehydrogenase (DAAD), EC 1.4.99.1
   D-alanine + FAD + H2O => FADH2 + Ammonium + Pyruvate  (cytosol)
   Genes: EC2845350_RS07640 or WP_001566340.1

4. N-Acetyl-L-Aspartate Amidohydrolase (NACASPAH), EC 3.5.1.15
   N-acetyl-L-aspartate(2-) + H2O => Acetate + L-aspartate  (cytosol)
   Genes: EC2845350_RS10895

5. Argininosuccinate Synthase (ARGSS), EC 6.3.4.5
   L-aspartate + ATP + L-citrulline => AMP + N(omega)-(L-Arginino)succinate + H+ + Diphosphate  (cytosol)
   Genes: 1116124.3.3706_23.peg

6. Argininosuccinate Lyase (ARGSL), EC 4.3.2.1
   N(omega)-(L-Arginino)succinate <=> L-arginine + Fumarate  (cytosol)
   Genes: 1116124.3.1415_25.peg or 1116124.3.4485_26.peg

7. Asparagine Synthase (Glutamine-Hydrolysing) (ASNS1), EC 6.3.5.4
   L-aspartate + ATP + L-glutamine + H2O => AMP + L-asparagine + L-glutamate + H+ + Diphosphate  (cytosol)
   Genes: 1116124.3.848_11.peg

8. L Aspartate ammonia ligase ADP forming (ASPNH4L)
   L-aspartate + ATP + Ammonium <=> ADP + L-asparagine + H+ + phosphate  (cytosol)
   Genes: EC2845350_RS18015

9. L-Asparagine Amidohydrolase / Cyanoamino Acid Metabolism / Nitrogen Metabolism Ec:3.5.1.1 Ec:3.5.1.38 (r0127)
   L-asparagine + H2O => L-aspartate + Ammonium  (cytosol)
   Genes: 1116124.3.2108_16.peg or 1116124.3.3333_15.peg

10. asparagine synthetase (ASNS2), EC 6.3.1.1
   L-aspartate + ATP + Ammonium => AMP + L-asparagine + H+ + Diphosphate  (cytosol)
   Genes: 1116124.3.4269.peg

11. L-aspartase (ASPT), EC 4.3.1.1
   L-aspartate => Fumarate + Ammonium  (cytosol)
   Genes: EC2845350_RS23860 or WP_000069437.1

12. Aspartate Transaminase (ASPTA), EC 2.6.1.1
   2-Oxoglutarate + L-aspartate <=> L-glutamate + Oxaloacetate  (cytosol)
   Genes: 1116124.3.1200.peg or 1116124.3.4886.peg

Genes: 1116124.3.1464.peg, 1116124.3.4572.peg, 1116124.3.1415_25.peg, 1116124.3.4485_26.peg, 1116124.3.3706_23.peg, 1116124.3.848_11.peg, 1116124.3.4269.peg, EC2845350_RS18015, EC2845350_RS23860, WP_000069437.1, 1116124.3.1200.peg, 1116124.3.4886.peg, EC2845350_RS07640, WP_001566340.1, EC2845350_RS10895, 1116124.3.2108_16.peg, 1116124.3.3333_15.peg